Streptococcus pneumoniae D39 Genome-Scale Metabolic Model (khoa-yelo/StrPne): Cofactor and Prosthetic Group Biosynthesis
Organism: Streptococcus pneumoniae D39
54 reactions and 48 genes.
The model file names no subsystems; reactions are grouped by the subsystem or pathway that their identifiers have in BiGG, VMH, KEGG or MetaCyc, so a group may be only a fragment of its pathway.

- ATP + GTP → Guanosine 3'-diphosphate 5'-triphosphate + AMP + H+ in the cytosol. GTP pyrophosphokinase (EC 2.7.6.5), encoded by SPD_0982 or SPD_1458.
- Oxidized glutathione + H+ + Nicotinamide adenine dinucleotide phosphate - reduced ⇌ 2 Reduced glutathione + Nicotinamide adenine dinucleotide phosphate in the cytosol. glutathione oxidoreductase (EC 1.8.1.7), encoded by SPD_0685.
- 4-Amino-5-hydroxymethyl-2-methylpyrimidine + ATP → 4-Amino-2-methyl-5-phosphomethylpyrimidine + ADP + H+ in the cytosol. hydroxymethylpyrimidine kinase (ATP) (EC 2.7.1.49), encoded by SPD_0632.
- 4-Amino-2-methyl-5-phosphomethylpyrimidine + ATP → 2-Methyl-4-amino-5-hydroxymethylpyrimidine diphosphate + ADP in the cytosol. phosphomethylpyrimidine kinase (EC 2.7.4.7), encoded by SPD_0632.
- 2-Methyl-4-amino-5-hydroxymethylpyrimidine diphosphate + 4-Methyl-5-(2-phosphoethyl)-thiazole + H+ → Thiamin monophosphate + Diphosphate in the cytosol. thiamine-phosphate diphosphorylase (EC 2.5.1.3), encoded by SPD_0624 and SPD_0631.
- 4-Methyl-5-(2-hydroxyethyl)-thiazole + ATP → 4-Methyl-5-(2-phosphoethyl)-thiazole + ADP + H+ in the cytosol. hydroxyethylthiazole kinase (EC 2.7.1.50), encoded by SPD_0623 or SPD_0630.
- GTP + 3 H2O → 2,5-Diamino-6-(ribosylamino)-4-(3H)-pyrimidinone 5'-phosphate + Formate + Diphosphate + 2 H+ in the cytosol. GTP cyclohydrolase II (25drapp) (EC 3.5.4.25), encoded by SPD_0167.
- 2,5-Diamino-6-(ribosylamino)-4-(3H)-pyrimidinone 5'-phosphate + H+ + H2O → 5-Amino-6-(5'-phosphoribosylamino)uracil + Ammonium in the cytosol. diaminohydroxyphosphoribosylaminopryrimidine deaminase (25drapp) (EC 3.5.4.26), encoded by SPD_0169.
- 5-Amino-6-(5'-phosphoribosylamino)uracil + H+ + Nicotinamide adenine dinucleotide phosphate - reduced → 5-Amino-6-(5'-phosphoribitylamino)uracil + Nicotinamide adenine dinucleotide phosphate in the cytosol. 5-amino-6-(5-phosphoribosylamino)uracil reductase (EC 1.1.1.193), encoded by SPD_0169.
- D-Ribulose 5-phosphate → 3,4-dihydroxy-2-butanone 4-phosphate + Formate + H+ in the cytosol. 3,4-Dihydroxy-2-butanone-4-phosphate synthase (EC 4.1.99.12), encoded by SPD_0167.
- 4-(1-D-Ribitylamino)-5-aminouracil + 3,4-dihydroxy-2-butanone 4-phosphate → 6,7-Dimethyl-8-(1-D-ribityl)lumazine + 2 H2O + Phosphate in the cytosol. riboflavin synthase (EC 2.5.1.78), encoded by SPD_0166.
- 2 6,7-Dimethyl-8-(1-D-ribityl)lumazine → Riboflavin + 4-(1-D-Ribitylamino)-5-aminouracil in the cytosol. riboflavin synthase (EC 2.5.1.9), encoded by SPD_0168.
- ATP + Riboflavin → FMN + ADP + H+ in the cytosol. riboflavin kinase (EC 2.7.1.26), encoded by SPD_0994.
- ATP + FMN + H+ → Flavin adenine dinucleotide oxidized + Diphosphate in the cytosol. FMN adenylyltransferase (EC 2.7.7.2), encoded by SPD_0994.
- Pyridoxal + ATP → ADP + H+ + Pyridoxal 5'-phosphate in the cytosol. pyridoxal kinase (EC 2.7.1.35), encoded by SPD_1423.
- Pyridoxine + ATP → ADP + H+ + Pyridoxine 5'-phosphate in the cytosol. pyridoxine kinase (EC 2.7.1.35), encoded by SPD_1423.
- Pyridoxamine + ATP → Pyridoxamine 5'-phosphate + ADP + H+ in the cytosol. pyridoxamine kinase (EC 2.7.1.35), encoded by SPD_1423.
- O-Phospho-4-hydroxy-L-threonine + H2O → 4-Hydroxy-L-threonine + Phosphate in the cytosol. 4-Hydroxy-L-threonine synthase (EC 4.2.3.1), encoded by SPD_1877.
- ATP + Nicotinamide adenine dinucleotide → ADP + H+ + Nicotinamide adenine dinucleotide phosphate in the cytosol. NAD kinase (EC 2.7.1.23), encoded by SPD_0983.
- NMN + H2O → Ammonium + Nicotinate D-ribonucleotide in the cytosol. nicotinamide-nucleotide amidase (EC 3.5.1.42), encoded by SPD_1740.
- ATP + Deamino-NAD+ + Ammonium → AMP + H+ + Nicotinamide adenine dinucleotide + Diphosphate in the cytosol. NAD synthase (nh3) (EC 6.3.1.5), encoded by SPD_1250.
- Nicotinate + ATP + H2O + 5-Phospho-alpha-D-ribose 1-diphosphate → ADP + Nicotinate D-ribonucleotide + Phosphate + Diphosphate in the cytosol. nicotinic acid mononucleotide pyrophosphorylase (EC 6.3.4.21), encoded by SPD_1251.
- ATP + H+ + NMN → Nicotinamide adenine dinucleotide + Diphosphate in the cytosol. nicotinamide-nucleotide adenylyltransferase (EC 2.7.7.18), encoded by SPD_1557.
- Quinolinate + 2 H+ + 5-Phospho-alpha-D-ribose 1-diphosphate → CO2 + Nicotinate D-ribonucleotide + Diphosphate in the cytosol. nicotinate-nucleotide diphosphorylase (carboxylating) (EC 2.4.2.19), encoded by SPD_1826.
- (R)-Pantothenate + ATP → D-4'-Phosphopantothenate + ADP + H+ in the cytosol. pantothenate kinase (EC 2.7.1.33), encoded by SPD_0733.
- D-4'-Phosphopantothenate + CTP + L-Cysteine → N-((R)-4-Phosphopantothenoyl)-L-cysteine + CMP + H+ + Diphosphate in the cytosol. phosphopantothenate-cysteine ligase (EC 6.3.2.5), encoded by SPD_1088.
- N-((R)-4-Phosphopantothenoyl)-L-cysteine + H+ → CO2 + Pantetheine 4'-phosphate in the cytosol. phosphopantothenoylcysteine decarboxylase (EC 4.1.1.36), encoded by SPD_1089.
- ATP + H+ + Pantetheine 4'-phosphate → Dephospho-CoA + Diphosphate in the cytosol. pantetheine-phosphate adenylyltransferase (EC 2.7.7.3), encoded by SPD_1766.
- ATP + Dephospho-CoA → ADP + Coenzyme A + H+ in the cytosol. dephospho-CoA kinase (EC 2.7.1.24), encoded by SPD_0859.
- apoprotein + Coenzyme A → Adenosine 3',5'-bisphosphate + acyl carrier protein + H+ in the cytosol. acyl-carrier protein synthase (EC 2.7.8.7), encoded by SPD_1509.
- malonyl-CoA methyl ester + H+ + Malonyl-[acyl-carrier protein] → 3-Oxo-glutaryl-[acyl-carrier protein] methyl ester + CO2 + Coenzyme A in the cytosol. 3-oxoacyl-[acyl-carrier-protein] synthase II (EC 2.3.1.179), encoded by SPD_0385.
- H+ + Nicotinamide adenine dinucleotide phosphate - reduced + 3-Oxo-glutaryl-[acyl-carrier protein] methyl ester → 3-Hydroxyglutaryl-[acyl-carrier protein] methyl ester + Nicotinamide adenine dinucleotide phosphate in the cytosol. 3-oxoacyl-(acyl-carrier-protein) reductase (EC 1.1.1.100), encoded by SPD_0384 or SPD_0695.
- 3-Hydroxyglutaryl-[acyl-carrier protein] methyl ester → Enoylglutaryl-[acyl-carrier protein] methyl ester + H2O in the cytosol. 3-hydroxyacyl-[acyl-carrier-protein] dehydratase (EC 4.2.1.59), encoded by SPD_0387.
- Glutaryl-[acyl-carrier protein] methyl ester + H+ + Malonyl-[acyl-carrier protein] → 3-Oxo-pimeloyl-[acyl-carrier protein] methyl ester + acyl carrier protein + CO2 in the cytosol. 3-oxoacyl-[acyl-carrier-protein] synthase II (EC 2.3.1.179), encoded by SPD_0385.
- H+ + Nicotinamide adenine dinucleotide phosphate - reduced + 3-Oxo-pimeloyl-[acyl-carrier protein] methyl ester → 3-Hydroxypimeloyl-[acyl-carrier protein] methyl ester + Nicotinamide adenine dinucleotide phosphate in the cytosol. 3-oxoacyl-(acyl-carrier-protein) reductase (EC 1.1.1.100), encoded by SPD_0384 or SPD_0695.
- 3-Hydroxypimeloyl-[acyl-carrier protein] methyl ester → Enoylpimeloyl-[acyl-carrier protein] methyl ester + H2O in the cytosol. 3-hydroxyacyl-[acyl-carrier-protein] dehydratase (EC 4.2.1.59), encoded by SPD_0387.
- Dihydroneopterin ⇌ 6-hydroxymethyl dihydropterin + Glycolaldehyde in the cytosol. dihydroneopterin aldolase reversible (EC 4.1.2.25), encoded by SPD_0272.
- 6-hydroxymethyl dihydropterin + ATP → 6-hydroxymethyl-dihydropterin pyrophosphate + AMP + H+ in the cytosol. 6-hydroxymethyl-dihydropterin pyrophosphokinase (EC 2.7.6.3), encoded by SPD_0272.
- 4-Aminobenzoate + 6-hydroxymethyl-dihydropterin pyrophosphate → Dihydropteroate + Diphosphate in the cytosol. dihydropteroate synthase (EC 2.5.1.15), encoded by SPD_0269.
- ATP + Dihydropteroate + L-Glutamate → ADP + 7,8-Dihydrofolate + H+ + Phosphate in the cytosol. dihydrofolate synthase (EC 6.3.2.17, 6.3.2.12), encoded by SPD_0183 or SPD_0270.
- 7,8-Dihydrofolate + H+ + Nicotinamide adenine dinucleotide phosphate - reduced ⇌ Nicotinamide adenine dinucleotide phosphate + 5,6,7,8-Tetrahydrofolate in the cytosol. dihydrofolate reductase (EC 1.5.1.3), encoded by SPD_1401.
- 7-cyano-7-carbaguanine + 3 H+ + 2 Nicotinamide adenine dinucleotide phosphate - reduced → 7-aminomethyl-7-deazaguanine + 2 Nicotinamide adenine dinucleotide phosphate in the cytosol. 7-cyano-7-deazaguanine reductase (EC 1.7.1.13), encoded by SPD_1568.
- chorismate + L-Glutamine → 4-amino-4-deoxychorismate + L-Glutamate in the cytosol. 4-amino-4-deoxychorismate lyase (EC 2.6.1.85), encoded by SPD_0578.
- 4-amino-4-deoxychorismate → 4-Aminobenzoate + H+ + Pyruvate in the cytosol. 4-aminobenzoate synthase (EC 4.1.3.38), encoded by SPD_0578.
- ATP + L-Glutamate + tRNA (Glu) → AMP + L-Glutamyl-tRNA(Glu) + Diphosphate in the cytosol. Glutamyl-tRNA synthetase (EC 6.1.1.24), encoded by SPD_1896.
- Coproporphyrinogen III + 2 S-Adenosyl-L-methionine → 2 5'-Deoxyadenosine + Protoporphyrinogen IX + 2 CO2 + 2 L-Methionine in the cytosol. oxygen-independent coproporphyrinogen III oxidase (EC 1.3.98.3), encoded by SPD_1240.
- Fe2+ + Protoporphyrin → Protoheme + 2 H+ in the cytosol. Ferrochelatase (EC 4.99.1.1), encoded by SPD_0895.
- 2-C-methyl-D-erythritol 4-phosphate + CTP + H+ → 4-(cytidine 5'-diphospho)-2-C-methyl-D-erythritol + Diphosphate in the cytosol. 2-C-methyl-D-erythritol 4-phosphate cytidylyltransferase (EC 2.7.7.60), encoded by SPD_1127.
- Isopentenyl diphosphate ⇌ Dimethylallyl diphosphate in the cytosol. isopentenyl-diphosphate D-isomerase (EC 5.3.3.2), encoded by SPD_0349.
- Dimethylallyl diphosphate + Isopentenyl diphosphate → Geranyl diphosphate + Diphosphate in the cytosol. geranylgeranyl diphosphate synthase, type II (EC 2.5.1.1), encoded by SPD_1065.
- Geranyl diphosphate + Isopentenyl diphosphate → Farnesyl diphosphate + Diphosphate in the cytosol. geranyltranstransferase (EC 2.5.1.10), encoded by SPD_1065.
- Farnesyl diphosphate + 8 Isopentenyl diphosphate → 8 Diphosphate + Undecaprenyl diphosphate in the cytosol. undecaprenyl diphosphate synthase (EC 2.5.1.31), encoded by SPD_0243.
- IscS sulfur acceptor protein + L-Cysteine → IscS with bound sulfur + L-Alanine in the cytosol. ISC Cysteine desulfuration (EC 2.8.1.7), encoded by SPD_0776 and SPD_0979.
- dehydroglycine + 1-deoxy-D-xylulose 5-phosphate + ATP + H+ + IscS with bound sulfur + Nicotinamide adenine dinucleotide phosphate - reduced → 4-Methyl-5-(2-phosphoethyl)-thiazole + AMP + CO2 + 2 H2O + IscS sulfur acceptor protein + Nicotinamide adenine dinucleotide phosphate + Diphosphate in the cytosol. thiazole phosphate synthesis, encoded by SPD_0777.